Isoquinoline alkaloid biosynthesis in Helicobacter pylori PeCan18
Subsystem of Path2Models BMID000000142555, a genome-scale metabolic model of Helicobacter pylori PeCan18. It holds 2 reactions and 1 gene.
The model assigns no subsystems; reactions are grouped by the KEGG pathway of their KEGG reaction, so a group may be only a fragment of its pathway. Arrows are two-way because the pipeline did not curate directions.

reaction | equation | compartment | EC | gene rule | PMID
MNXR32524_i: L-tyrosine:2-oxoglutarate aminotransferase | 2-oxoglutarate + L-tyrosine zwitterion <-> 3-(4-hydroxyphenyl)pyruvate + L-glutamate | intracellular | 2.6.1.1, 2.6.1.5, 2.6.1.57, 2.6.1.9 | HPPC18_03260 | -
MNXR14134_i: L-Tyrosine:oxygen oxidoreductase (deaminating) | H(+) + H2O + dioxygen + L-tyrosine zwitterion <-> H(+) + NH4(+) + 3-(4-hydroxyphenyl)pyruvate + hydrogen peroxide | intracellular | 1.4.3.2 | HPPC18_03260 | -